Cationic antimicrobial peptide (CAMP) resistance - Chlamydia psittaci 01DC12
KEGG pathway cpsd01503
Organism: Chlamydia psittaci 01DC12 (Prokaryotes > Bacteria > Chlamydiota > Chlamydia)
Genes are placed on KEGG's reference pathway by orthology. The organism may not use every step.
Class: Human Diseases > Drug resistance: antimicrobial

Interactions and regulation (reference wiring, genes placed by orthology):
lpxA activates KDO2-lipid A.

Genes:
BN356_3731: probable N-acetylmuramoyl-L-alanine amidase [K01448; EC 3.5.1.28]
BN356_7741: putative heat shock-related exported protease [K04771; EC 3.4.21.107]
lpxA (BN356_0951): putative udp-n-acetylglucosamine acyltransferase [K00677; EC 2.3.1.129]
